A KEGG organism pathway
Organism: Nocardioides seonyuensis (Prokaryotes > Bacteria > Actinomycetota > Nocardioides)
The steps and any description are KEGG's general ones. This genome's genes are matched to them by orthology.
Only part of this genome's gene assignments is listed here.

[Reaction sequence 1]
Step 1: IMP => Xanthosine 5'-phosphate. IMP + NAD+ + H2O <=> Xanthosine 5'-phosphate + NADH + H+ (R01130, EC 1.1.1.205). Catalysed by IMP dehydrogenase: guaB (EXE58_12225), EXE58_12235.
Step 2: Xanthosine 5'-phosphate => GMP. ATP + Xanthosine 5'-phosphate + Ammonia <=> AMP + Diphosphate + GMP (R01230, EC 6.3.5.2). Catalysed by GMP synthase (glutamine-hydrolysing): EXE58_03145, guaA (EXE58_12275), EXE58_15290. Alternatively: ATP + Xanthosine 5'-phosphate + L-Glutamine + H2O <=> AMP + Diphosphate + GMP + L-Glutamate (R01231, EC 6.3.5.2). Catalysed by GMP synthase (glutamine-hydrolysing): EXE58_03145, guaA, EXE58_15290.
Step 3: GMP <=> GDP. ATP + GMP <=> ADP + GDP (R00332, EC 2.7.4.8). Catalysed by guanylate kinase: EXE58_16995.
Step 4: GDP <=> GTP. ATP + GDP <=> ADP + GTP (R00330, EC 2.7.4.6). Catalysed by nucleoside-diphosphate kinase: EXE58_01705.

[Reaction sequence 2]
Step 1: UMP <=> UDP. ATP + UMP <=> ADP + UDP (R00158, EC 2.7.4.22). Catalysed by uridylate kinase: EXE58_00830.
Step 2: UDP <=> UTP. ATP + UDP <=> ADP + UTP (R00156, EC 2.7.4.6). Catalysed by nucleoside-diphosphate kinase: EXE58_01705.
Step 3: UTP => CTP. ATP + UTP + Ammonia <=> ADP + Orthophosphate + CTP (R00571, EC 6.3.4.2). Catalysed by CTP synthase: EXE58_17280. Alternatively: ATP + UTP + L-Glutamine + H2O <=> ADP + Orthophosphate + CTP + L-Glutamate (R00573, EC 6.3.4.2). Catalysed by CTP synthase: EXE58_17280.
Step 4: CTP <=> CDP. ATP + CDP <=> ADP + CTP (R00570, EC 2.7.4.6). Catalysed by nucleoside-diphosphate kinase: EXE58_01705.

[Reaction sequence 3 (genes listed for only part of it)]
Step 1: AMP => IMP. Reaction R00181.
Step 2: IMP => Inosine. IMP + H2O <=> Inosine + Orthophosphate (R01126, EC 3.1.3.5). Catalysed by 5'-nucleotidase: EXE58_16045, EXE58_17505.
Step 3: From the substrate of step 1: AMP => Adenosine. AMP + H2O <=> Adenosine + Orthophosphate (R00183, EC 3.1.3.5). Catalysed by 5'-nucleotidase: EXE58_16045, EXE58_17505.
Step 4: Adenosine => Inosine. Adenosine + H2O <=> Inosine + Ammonia (R01560, EC 3.5.4.4). Catalysed by adenosine deaminase: EXE58_04855, EXE58_12695; purine-nucleoside/S-methyl-5'-thioadenosine phosphorylase / adenosine deaminase: pgeF (EXE58_00070), pgeF (EXE58_19260).
Step 5: Inosine <=> Hypoxanthine. Inosine + Orthophosphate <=> Hypoxanthine + alpha-D-Ribose 1-phosphate (R01863, EC 2.4.2.1). Catalysed by purine-nucleoside phosphorylase: EXE58_12795; purine-nucleoside phosphorylase: deoD (EXE58_13525); purine-nucleoside/S-methyl-5'-thioadenosine phosphorylase / adenosine deaminase: pgeF.
Step 6: Hypoxanthine => Xanthine. Hypoxanthine + NAD+ + H2O <=> Xanthine + NADH + H+ (R01768, EC 1.17.1.4). Catalysed by xanthine dehydrogenase small subunit: EXE58_12310; xanthine dehydrogenase large subunit: xdhB (EXE58_12315).
Step 7: Xanthine => Urate. Xanthine + NAD+ + H2O <=> Urate + NADH + H+ (R02103, EC 1.17.1.4). Catalysed by xanthine dehydrogenase small subunit: EXE58_12310; xanthine dehydrogenase large subunit: xdhB.

[Reaction sequence 4]
Step 1: IMP => N6-(1,2-Dicarboxyethyl)-AMP. GTP + IMP + L-Aspartate <=> GDP + Orthophosphate + N6-(1,2-Dicarboxyethyl)-AMP (R01135, EC 6.3.4.4). Catalysed by adenylosuccinate synthase: EXE58_10045.
Step 2: N6-(1,2-Dicarboxyethyl)-AMP => AMP. N6-(1,2-Dicarboxyethyl)-AMP <=> Fumarate + AMP (R01083, EC 4.3.2.2). Catalysed by adenylosuccinate lyase: EXE58_10060.
Step 3: AMP <=> ADP. ATP + AMP <=> 2 ADP (R00127, EC 2.7.4.3). Catalysed by adenylate kinase: EXE58_04115.
Step 4: ADP <=> ATP. ATP + NDP <=> ADP + Nucleoside triphosphate (R00331, EC 2.7.4.6). Catalysed by nucleoside-diphosphate kinase: EXE58_01705.

[Reaction sequence 5]
Step 1: GMP => Guanosine. GMP + H2O <=> Guanosine + Orthophosphate (R01227, EC 3.1.3.5). Catalysed by 5'-nucleotidase: EXE58_16045, EXE58_17505.
Step 2: Guanosine <=> Guanine. Guanosine + Orthophosphate <=> Guanine + alpha-D-Ribose 1-phosphate (R02147, EC 2.4.2.1). Catalysed by purine-nucleoside phosphorylase: EXE58_12795; purine-nucleoside phosphorylase: deoD; purine-nucleoside/S-methyl-5'-thioadenosine phosphorylase / adenosine deaminase: pgeF.
Step 3: Guanine => Xanthine. Guanine + H2O <=> Xanthine + Ammonia (R01676, EC 3.5.4.3). Catalysed by guanine deaminase: EXE58_12325.
Step 4: Xanthine => Urate. Reaction R02103 (EXE58_12310, xdhB), as in step 7 of reaction sequence 3.

[Reaction sequence 6]
Step 1: ADP => dADP. dADP + Thioredoxin disulfide + H2O <=> Thioredoxin + ADP (R02017, EC 1.17.4.1). Catalysed by ribonucleoside-diphosphate reductase alpha chain: EXE58_11745.
Step 2: dADP <=> dATP. ATP + dADP <=> ADP + dATP (R01137, EC 2.7.4.6). Catalysed by nucleoside-diphosphate kinase: EXE58_01705.
Step 3: New starting compound: GDP => dGDP. dGDP + Thioredoxin disulfide + H2O <=> GDP + Thioredoxin (R02019, EC 1.17.4.1). Catalysed by ribonucleoside-diphosphate reductase alpha chain: EXE58_11745.
Step 4: dGDP <=> dGTP. ATP + dGDP <=> ADP + dGTP (R01857, EC 2.7.4.6). Catalysed by nucleoside-diphosphate kinase: EXE58_01705.
Step 5: New starting compound: CDP => dCDP. dCDP + Thioredoxin disulfide + H2O <=> Thioredoxin + CDP (R02024, EC 1.17.4.1). Catalysed by ribonucleoside-diphosphate reductase alpha chain: EXE58_11745.
Step 6: dCDP <=> dCTP. ATP + dCDP <=> ADP + dCTP (R02326, EC 2.7.4.6). Catalysed by nucleoside-diphosphate kinase: EXE58_01705.
Step 7: New starting compound: UDP <=> dUDP. dUDP + Thioredoxin disulfide + H2O <=> Thioredoxin + UDP (R02018, EC 1.17.4.1). Catalysed by ribonucleoside-diphosphate reductase alpha chain: EXE58_11745.
Step 8: dUDP <=> dUTP. ATP + dUDP <=> ADP + dUTP (R02331, EC 2.7.4.6). Catalysed by nucleoside-diphosphate kinase: EXE58_01705.

[Reaction sequence 7]
Step 1: UDP <=> dUDP. Reaction R02018 (EXE58_11745), as in step 7 of reaction sequence 6.
Step 2: dUDP <=> dUTP. Reaction R02331 (EXE58_01705), as in step 8 of reaction sequence 6.
Step 3: dUTP => dUMP. dUTP + H2O <=> dUMP + Diphosphate (R02100, EC 3.6.1.23). Catalysed by dUTP diphosphatase: EXE58_16680.
Step 4: dUMP => dTMP. dUMP + 5,10-Methylenetetrahydrofolate <=> Dihydrofolate + dTMP (R02101, EC 2.1.1.45). Catalysed by thymidylate synthase: EXE58_15970.
Step 5: dTMP => dTDP. ATP + dTMP <=> ADP + dTDP (R02094, EC 2.7.4.9). Catalysed by dTMP kinase: tmk (EXE58_06160).
Step 6: dTDP <=> dTTP. ATP + dTDP <=> ADP + dTTP (R02093, EC 2.7.4.6). Catalysed by nucleoside-diphosphate kinase: EXE58_01705.

[Further reactions]
* Adenine <=> AMP. AMP + Diphosphate <=> Adenine + 5-Phospho-alpha-D-ribose 1-diphosphate (R00190, EC 2.4.2.7). Catalysed by adenine phosphoribosyltransferase: EXE58_18515.
* Hypoxanthine => IMP. IMP + Diphosphate <=> Hypoxanthine + 5-Phospho-alpha-D-ribose 1-diphosphate (R01132, EC 2.4.2.8). Catalysed by hypoxanthine phosphoribosyltransferase: hpt (EXE58_05555).
* GMP => IMP. IMP + Ammonia + NADP+ <=> GMP + NADPH + H+ (R01134, EC 1.7.1.7). Catalysed by GMP reductase: EXE58_17845.
* dGTP => Deoxyguanosine. dGTP + H2O <=> Deoxyguanosine + Triphosphate (R01856, EC 3.1.5.1). Catalysed by dGTPase: EXE58_14950.
* dGMP => Deoxyguanosine. dGMP + H2O <=> Deoxyguanosine + Orthophosphate (R01968, EC 3.1.3.5). Catalysed by 5'-nucleotidase: EXE58_16045, EXE58_17505.
* Deoxyguanosine <=> Guanine. Deoxyguanosine + Orthophosphate <=> Guanine + 2-Deoxy-D-ribose 1-phosphate (R01969, EC 2.4.2.1). Catalysed by purine-nucleoside phosphorylase: EXE58_12795; purine-nucleoside phosphorylase: deoD.
* Guanine => GMP. GMP + Diphosphate <=> Guanine + 5-Phospho-alpha-D-ribose 1-diphosphate (R01229, EC 2.4.2.8). Catalysed by hypoxanthine phosphoribosyltransferase: hpt.
* dGMP <=> dGDP. ATP + dGMP <=> ADP + dGDP (R02090, EC 2.7.4.8). Catalysed by guanylate kinase: EXE58_16995.
* Uracil => UMP. UMP + Diphosphate <=> Uracil + 5-Phospho-alpha-D-ribose 1-diphosphate (R00966, EC 2.4.2.9). Catalysed by uracil phosphoribosyltransferase: EXE58_07410; pyrimidine operon attenuation protein / uracil phosphoribosyltransferase: pyrR (EXE58_16920).
* UMP => Uridine. UMP + H2O <=> Uridine + Orthophosphate (R00963, EC 3.1.3.5). Catalysed by 5'-nucleotidase: EXE58_16045, EXE58_17505.
* Uridine => UMP. ATP + Uridine <=> ADP + UMP (R00964, EC 2.7.1.48). Catalysed by uridine kinase: EXE58_05360, EXE58_12705.
* Uridine => UMP. GTP + Uridine <=> GDP + UMP (R00968, EC 2.7.1.48). Catalysed by uridine kinase: EXE58_05360, EXE58_12705.
* CMP => Cytidine. CMP + H2O <=> Cytidine + Orthophosphate (R00511, EC 3.1.3.5). Catalysed by 5'-nucleotidase: EXE58_16045, EXE58_17505.
* Cytidine => CMP. ATP + Cytidine <=> ADP + CMP (R00513, EC 2.7.1.48). Catalysed by uridine kinase: EXE58_05360, EXE58_12705.
* CMP <=> CDP. ATP + CMP <=> ADP + CDP (R00512, EC 2.7.4.25). Catalysed by CMP/dCMP kinase: EXE58_17340.
* Cytidine => CMP. GTP + Cytidine <=> GDP + CMP (R00517, EC 2.7.1.48). Catalysed by uridine kinase: EXE58_05360, EXE58_12705.
* Cytidine => Uridine. Cytidine + H2O <=> Uridine + Ammonia (R01878, EC 3.5.4.5). Catalysed by cytidine deaminase: EXE58_12680.
* dUMP => dUDP. ATP + dUMP <=> ADP + dUDP (R02098, EC 2.7.4.9). Catalysed by dTMP kinase: tmk.
* dUMP => Deoxyuridine. dUMP + H2O <=> Deoxyuridine + Orthophosphate (R02102, EC 3.1.3.5). Catalysed by 5'-nucleotidase: EXE58_16045, EXE58_17505.
* Deoxyuridine => dUMP. ATP + Deoxyuridine <=> ADP + dUMP (R02099, EC 2.7.1.21). Catalysed by thymidine kinase: EXE58_16615.
* dCMP => Deoxycytidine. dCMP + H2O <=> Deoxycytidine + Orthophosphate (R01664, EC 3.1.3.5). Catalysed by 5'-nucleotidase: EXE58_16045, EXE58_17505.
* dCMP <=> dCDP. ATP + dCMP <=> ADP + dCDP (R01665, EC 2.7.4.25). Catalysed by CMP/dCMP kinase: EXE58_17340.
* Deoxycytidine => Deoxyuridine. Deoxycytidine + H2O <=> Deoxyuridine + Ammonia (R02485, EC 3.5.4.5). Catalysed by cytidine deaminase: EXE58_12680.
* dCTP => dUTP. dCTP + H2O <=> dUTP + Ammonia (R02325, EC 3.5.4.13). Catalysed by dCTP deaminase: EXE58_09635.
* dTMP => Thymidine. dTMP + H2O <=> Thymidine + Orthophosphate (R01569, EC 3.1.3.5). Catalysed by 5'-nucleotidase: EXE58_16045, EXE58_17505.
* Thymidine => dTMP. ATP + Thymidine <=> ADP + dTMP (R01567, EC 2.7.1.21). Catalysed by thymidine kinase: EXE58_16615.
* Thymidine <=> Thymine. Thymidine + Orthophosphate <=> Thymine + 2-Deoxy-D-ribose 1-phosphate (R01570, EC 2.4.2.4). Catalysed by thymidine phosphorylase: EXE58_12685.
* Adenosine <=> AMP. ATP + Adenosine <=> ADP + AMP (R00185, EC 2.7.1.20). Catalysed by adenosine kinase: EXE58_00550.
* Adenosine <=> Adenine. Adenosine + Orthophosphate <=> Adenine + alpha-D-Ribose 1-phosphate (R01561, EC 2.4.2.1). Catalysed by purine-nucleoside phosphorylase: EXE58_12795; purine-nucleoside phosphorylase: deoD; purine-nucleoside/S-methyl-5'-thioadenosine phosphorylase / adenosine deaminase: pgeF.
* Xanthine => Xanthosine 5'-phosphate. Xanthosine 5'-phosphate + Diphosphate <=> Xanthine + 5-Phospho-alpha-D-ribose 1-diphosphate (R02142, EC 2.4.2.8). Catalysed by hypoxanthine phosphoribosyltransferase: hpt.
* Xanthosine 5'-phosphate => Xanthosine. Xanthosine 5'-phosphate + H2O <=> Xanthosine + Orthophosphate (R02719, EC 3.1.3.5). Catalysed by 5'-nucleotidase: EXE58_16045, EXE58_17505.
* Xanthosine <=> Xanthine. Xanthosine + Orthophosphate <=> Xanthine + alpha-D-Ribose 1-phosphate (R02297, EC 2.4.2.1). Catalysed by purine-nucleoside phosphorylase: EXE58_12795; purine-nucleoside phosphorylase: deoD.
* XTP => Xanthosine 5'-phosphate. XTP + H2O <=> Xanthosine 5'-phosphate + Diphosphate (R02720, EC 3.6.1.66). Catalysed by XTP/dITP diphosphohydrolase: rdgB (EXE58_02025).
* dIDP <=> dITP. ATP + dIDP <=> ADP + dITP (R03530, EC 2.7.4.6). Catalysed by nucleoside-diphosphate kinase: EXE58_01705.
* dITP => 2'-Deoxyinosine 5'-phosphate. dITP + H2O <=> 2'-Deoxyinosine 5'-phosphate + Diphosphate (R03531, EC 3.6.1.66). Catalysed by XTP/dITP diphosphohydrolase: rdgB.
* 2'-Deoxyinosine 5'-phosphate => Deoxyinosine. 2'-Deoxyinosine 5'-phosphate + H2O <=> Deoxyinosine + Orthophosphate (R12958, EC 3.1.3.5). Catalysed by 5'-nucleotidase: EXE58_16045, EXE58_17505.
* Deoxyinosine <=> Hypoxanthine. Deoxyinosine + Orthophosphate <=> Hypoxanthine + 2-Deoxy-D-ribose 1-phosphate (R02748, EC 2.4.2.1). Catalysed by purine-nucleoside phosphorylase: EXE58_12795; purine-nucleoside phosphorylase: deoD.
* IDP <=> ITP. ATP + IDP <=> ADP + ITP (R00722, EC 2.7.4.6). Catalysed by nucleoside-diphosphate kinase: EXE58_01705.
* dAMP <=> dADP. ATP + dAMP <=> ADP + dADP (R01547, EC 2.7.4.3). Catalysed by adenylate kinase: EXE58_04115.
* dAMP => Deoxyadenosine. dAMP + H2O <=> Deoxyadenosine + Orthophosphate (R02088, EC 3.1.3.5). Catalysed by 5'-nucleotidase: EXE58_16045, EXE58_17505.
* Deoxyadenosine => Deoxyinosine. Deoxyadenosine + H2O <=> Deoxyinosine + Ammonia (R02556, EC 3.5.4.4). Catalysed by adenosine deaminase: EXE58_04855, EXE58_12695.
* Deoxyadenosine <=> Adenine. Deoxyadenosine + Orthophosphate <=> Adenine + 2-Deoxy-D-ribose 1-phosphate (R02557, EC 2.4.2.1). Catalysed by purine-nucleoside phosphorylase: EXE58_12795; purine-nucleoside phosphorylase: deoD.

This pathway is Nucleotide metabolism - Nocardioides seonyuensis.
KEGG pathway nsn01232
Class: Pathway map

[Modules complete in this genome]
* Adenine ribonucleotide biosynthesis, IMP => ADP,ATP (M00049)
* Guanine ribonucleotide biosynthesis, IMP => GDP,GTP (M00050)
* Pyrimidine ribonucleotide biosynthesis, UMP => UDP/UTP,CDP/CTP (M00052)
* Guanine ribonucleotide degradation, GMP => Urate (M00959)
* Adenine ribonucleotide degradation, AMP => Urate (M00958)
